ecoli_deFBA (YannickDuport/rdeFBA-Variability): Exchange and demand reactions
Organism: an organism or community that the file does not name
94 reactions.

Boundary reactions, cytosol, leaves the system: Isocitrate lyase; Malate synthase A; Pyruvate dehydrogenase; Acetate kinase A; Aconitase A; Aconitase B; Acetyl-CoA synthetase; Acetaldehyde dehydrogenase; Adenylate kinase; F0F1-ATPase; Cytochrome oxidase bd; Cytochrome oxidase bo3; D-Lactate dehydrogenase 1; D-Lactate dehydrogenase (cyctochrome); Enolase; Fructose-1,6-bisphosphatate aldolase; Fructose-1,6-bisphosphatase; Formate dehydrogenase-N; Formate dehydrogenase-O; Fumarate reductase; Fumarase A; Fumarase B; Fumarase C; UDP-glucose 4-epimerase; Galactokinase; Aldose 1-epimerase (mutorotase); Aldose 1-epimerase (mutorotase); Galactose-1-phosphate uridylyltransferase; UDP-glucose-1-phosphate uridylyltransferase; Glyceraldehyde-3-phosphate dehydrogenase-A complex; Glucokinase; Glycerol-3-phosphate dehydrogenase (anaerobic); Glycerol-3-phosphate dehydrogenase (aerobic); Glycerol kinase; Citrate synthase; 6-Phosphogluconate dehydrogenase (decarboxylating); Phosphoglycerate mutase 1; Phosphoglycerate mutase 2; Glycerol-3-phosphate-dehydrogenase-[NAD(P)+]; Isocitrate dehydrogenase; Beta-galactosidase (LACTase); Malic enzyme (NADP); Malate dehydrogenase; NADH dehydrogenase II; NADH dehydrogenase I; Phosphoenolpyruvate carboxykinase; Phosphofructokinase; Phosphofructokinase B; Pyruvate formate lyase 1; Pyruvate formate lyase 2; Phosphoglucose isomerase; Phosphoglycerate kinase; 6-Phosphogluconolactonase; Phosphoglucomutase; Pyridine nucleotide transhydrogenase; Pyridine nucleotide transhydrogenase; Inorganic pyrophosphatase; Phosphoenolpyruvate carboxylase; Phosphoenolpyruvate synthase; Phosphotransacetylase; Pyruvate Kinase II; Pyruvate Kinase I; Ribokinase; Ribulose phosphate 3-epimerase; Ribose-5-phosphate isomerase A; Ribose-5-phosphate isomerase B; Succinate dehydrogenase; Succinate dehydrogenase complex; Malic enzyme (NAD); 2-Ketoglutarate dehyrogenase; Succinyl-CoA synthetase; Transaldolase A; Transaldolase B; Transketolase I; Transketolase I; Transketolase II; Transketolase II; Triosphosphate Isomerase; Glucose 6-phosphate-1-dehydrogenase; Formate transport; Glucose transport; Glucose transport (low affinity); Glycerol transporter; Lactose permease; Phosphate transport; Ribose transport; Succinate transport; Succinate transport; Succinate transport; Succinate efflux; L-aspartase; Ribosome; Quota_rest; Quota_protein.